# Cardiolipin Biosynthesis CL(i-12:0/a-15:0/22:0/24:0) (SMP0544245)

Organism: Bos taurus
Category: Metabolite Pathway / Metabolic
Propagated by homology from SMP0362498

## Description
Cardiolipin (CL) is an important component of the inner mitochondrial membrane where it constitutes about 20% of the total lipid composition. It is essential for the optimal function of numerous enzymes that are involved in mitochondrial energy metabolism (Wikipedia). Cardiolipin biosynthesis occurs mainly in the mitochondria, but there also exists an alternative synthesis route for CDP-diacylglycerol that takes place in the endoplasmic reticulum. This second route may supplement this pathway. All membrane-localized enzymes are coloured dark green in the image. First, dihydroxyacetone phosphate (or glycerone phosphate) from glycolysis is used by the cytosolic enzyme glycerol-3-phosphate dehydrogenase [NAD(+)] to synthesize sn-glycerol 3-phosphate. Second, the mitochondrial outer membrane enzyme glycerol-3-phosphate acyltransferase esterifies an acyl-group to the sn-1 position of sn-glycerol 3-phosphate to form 1-acyl-sn-glycerol 3-phosphate (lysophosphatidic acid or LPA). Third, the enzyme 1-acyl-sn-glycerol-3-phosphate acyltransferase converts LPA into phosphatidic acid (PA or 1,2-diacyl-sn-glycerol 3-phosphate) by esterifying an acyl-group to the sn-2 position of the glycerol backbone. PA is then transferred to the inner mitochondrial membrane to continue cardiolipin synthesis. Fourth, magnesium-dependent phosphatidate cytidylyltransferase catalyzes the conversion of PA into CDP-diacylglycerol. Fifth, CDP-diacylglycerol--glycerol-3-phosphate 3-phosphatidyltransferase synthesizes phosphatidylglycerophosphate (PGP). Sixth, phosphatidylglycerophosphatase and protein-tyrosine phosphatase dephosphorylates PGP to form phosphatidylglycerol (PG). Last, cardiolipin synthase catalyzes the synthesis of cardiolipin by transferring a phosphatidyl group from a second CDP-diacylglycerol to PG. It requires a divalent metal cation cofactor.

## Reactions among these elements
1. Dihydroxyacetone phosphate + NADH => Glycerol 3-phosphate + NAD; enzyme: Glycerol-3-phosphate dehydrogenase [NAD(+)], cytoplasmic (GPD1)
2. Isododecanoyl-CoA + Glycerol 3-phosphate => Coenzyme A + LysoPA(i-12:0/0:0); enzyme: Glycerol-3-phosphate acyltransferase
3. LysoPA(i-12:0/0:0) + Anteisopentadecanoyl-CoA => PA(i-12:0/a-15:0) + Coenzyme A; enzyme: 1-Acyl-sn-glycerol-3-phosphate acyltransferase epsilon
4. Cytidine triphosphate + PA(i-12:0/a-15:0) => Pyrophosphate + CDP-DG(i-12:0/a-15:0); enzyme: Phosphatidate cytidylyltransferase 2
5. CDP-DG(i-12:0/a-15:0) + Glycerol 3-phosphate => PGP(i-12:0/a-15:0) + Cytidine monophosphate; enzyme: CDP-diacylglycerol--glycerol-3-phosphate 3-phosphatidyltransferase, mitochondrial

## Proteins
Glycerol-3-phosphate dehydrogenase [NAD(+)], cytoplasmic (GPD1, Q5EA88); Glycerol-3-phosphate dehydrogenase [NAD(+)], cytoplasmic (GPD1, Q2HJE6); Phosphatidate cytidylyltransferase 2 (CDS2, A0JNC1); CDP-diacylglycerol--glycerol-3-phosphate 3-phosphatidyltransferase, mitochondrial (PGS1, Q2KJ28); Glycerol-3-phosphate acyltransferase; 1-Acyl-sn-glycerol-3-phosphate acyltransferase epsilon; Phosphatidylglycerophosphatase and protein-tyrosine phosphatase 1; Cardiolipin synthase

## Genes in the diagram
GPAM, AGPAT4, PTPMT1, CRLS1

## Metabolites
Anteisopentadecanoyl-CoA; CDP-DG(22:0/24:0); CDP-DG(i-12:0/a-15:0); Coenzyme A; Cytidine monophosphate; Cytidine triphosphate; Dihydroxyacetone phosphate; Glycerol 3-phosphate; Hydrogen Ion; Isododecanoyl-CoA; LysoPA(i-12:0/0:0); NAD; NADH; PA(i-12:0/a-15:0); PG(16:0/16:0); PGP(i-12:0/a-15:0); Phosphate; Pyrophosphate; Water

## References
PMID 16305752, PMID 16276094, PMID 19393038